One subsystem of iJL208 with inactive CHTNDAe (jclachance/iJL208), a genome-scale metabolic model of an organism or community that the file does not name: 22 reactions and 26 genes.

reaction | equation | compartment | EC | gene rule | PMID
Alanyl-tRNA synthetase | L-Alanine + ATP + tRNA(Ala) → L-Alanyl-tRNA(Ala) + AMP + Diphosphate | cytosol | 6.1.1.7 | alaS | -
Arginyl-tRNA synthetase | L-Arginine + ATP + tRNA(Arg) → AMP + L-Arginyl-tRNA(Arg) + Diphosphate | cytosol | 6.1.1.19 | argS | -
aspartyl-tRNA(Asn) amidotransferase | L-Aspartyl-tRNA(Asn) + ATP + L-Glutamine + H2O → ADP + L-Asparaginyl-tRNA(Asn) + L-Glutamate + H+ + Phosphate | cytosol | 6.3.5.6 | Mfl161 and gatA | - Closed in the default model.
Glutamyl-tRNA synthetase | ATP + L-Glutamate + tRNA (Glu) → AMP + L-Glutamyl-tRNA(Glu) + Diphosphate | cytosol | 6.1.1, 6.1.1.17, 6.1.1.24 | gltX | -
Asparaginyl-tRNA synthetase | L-Asparagine + ATP + tRNA(Asn) → AMP + L-Asparaginyl-tRNA(Asn) + Diphosphate | cytosol | 6.1.1.22 | Mfl480 | -
Aspartyl-tRNA synthetase | L-Aspartate + ATP + tRNA(Asp) → AMP + L-Aspartyl-tRNA(Asp) + Diphosphate | cytosol | 6.1.1.12, 6.1.1.23 | aspS | -
Cysteinyl-tRNA synthetase | ATP + L-Cysteine + tRNA(Cys) → AMP + L-Cysteinyl-tRNA(Cys) + Diphosphate | cytosol | 6.1.1.15, 6.1.1.16 | cysS | -
glutamyl-tRNA(Gln) amidotransferase | ATP + L-Glutamine + L-Glutamyl-tRNA(Gln) + H2O → ADP + L-Glutaminyl-tRNA(Gln) + L-Glutamate + H+ + Phosphate | cytosol | 6.3.5.7 | Mfl161 and gatA and gatB | -
Glycyl-tRNA synthetase | ATP + Glycine + tRNA(Gly) → AMP + Glycyl-tRNA(Gly) + Diphosphate | cytosol | 6.1.1.14 | Mfl268 | -
Histidyl-tRNA synthetase | ATP + L-Histidine + tRNA(His) → AMP + L-Histidyl-tRNA(His) + Diphosphate | cytosol | 6.1.1.21 | hisS | -
Isoleucyl-tRNA synthetase | ATP + L-Isoleucine + tRNA(Ile) → AMP + L-Isoleucyl-tRNA(Ile) + Diphosphate | cytosol | 6.1.1.5 | ileS | -
Leucyl-tRNA synthetase | ATP + L-Leucine + tRNA(Leu) → AMP + L-Leucyl-tRNA(Leu) + Diphosphate | cytosol | 6.1.1.4 | leuS | -
Lysyl-tRNA synthetase | ATP + L-Lysine + tRNA(Lys) → AMP + L-Lysine-tRNA (Lys) + Diphosphate | cytosol | 6.1.1.6 | Mfl673 or lysS | -
Methionyl-tRNA synthetase | ATP + L-Methionine + tRNA(Met) → AMP + L-Methionyl-tRNA (Met) + Diphosphate | cytosol | 6.1.1.10 | Mfl036 | -
Methionyl-tRNA formyltransferase | 10-Formyltetrahydrofolate + L-Methionyl-tRNA (Met) → N-Formylmethionyl-tRNA + H+ + 5,6,7,8-Tetrahydrofolate | cytosol | 2.1.2.9 | fmt | -
Phenylalanyl-tRNA synthetase | ATP + L-Phenylalanine + tRNA(Phe) → AMP + L-Phenylalanyl-tRNA(Phe) + Diphosphate | cytosol | 6.1.1.20 | (pheT and Mfl589) and pheS | -
Prolyl-tRNA synthetase | ATP + L-Proline + tRNA(Pro) → AMP + Diphosphate + L-Prolyl-tRNA(Pro) | cytosol | 6.1.1.15 | proS | -
Seryl-tRNA synthetase | ATP + L-Serine + tRNA(Ser) → AMP + Diphosphate + L-Seryl-tRNA(Ser) | cytosol | 6.1.1.11 | serS | -
Threonyl-tRNA synthetase | ATP + L-Threonine + tRNA(Thr) → AMP + Diphosphate + L-Threonyl-tRNA(Thr) | cytosol | 6.1.1.3 | Mfl177 | -
Tryptophanyl-tRNA synthetase | ATP + tRNA(Trp) + L-Tryptophan → AMP + Diphosphate + L-Tryptophanyl-tRNA(Trp) | cytosol | 6.1.1.2 | trpS | -
tyrosyl-tRNA synthetase | ATP + tRNA(Tyr) + L-Tyrosine → AMP + Diphosphate + L-Tyrosyl-tRNA(Tyr) | cytosol | 6.1.1.1 | tyrS | -
Valyl-tRNA synthetase | ATP + tRNA(Val) + L-Valine → AMP + Diphosphate + L-Valyl-tRNA(Val) | cytosol | 6.1.1.9 | valS | -

Subsystem: tRNA Charging